One subsystem of AGORA2 Staphylococcus aureus subsp aureus 58 424, a genome-scale metabolic model of Staphylococcus aureus subsp aureus 58 424, version 2.01: 184 reactions and 144 genes (part 2 of 2).

- ATP [cytosol] + Glycylproline [extracellular space] + H2O [cytosol] => ADP [cytosol] + Glycylproline [cytosol] + H+ [cytosol] + phosphate [cytosol]. Glycyl-L-proline transport via ABC system, encoded by (SCAG_RS12665 or SCAG_RS12640) or (SCAG_RS12630 or SCAG_RS12675) or (SCAG_RS12635 or SCAG_RS12660) or SCAG_RS07395 or (SCAG_RS12655 or SCAG_RS12645 or SCAG_RS09410 or SCAG_RS12650).
- ATP [cytosol] + Glycyl-L-tyrosine [extracellular space] + H2O [cytosol] => ADP [cytosol] + Glycyl-L-tyrosine [cytosol] + H+ [cytosol] + phosphate [cytosol]. Glycyl-L-tyrosine transport via ABC system, encoded by (SCAG_RS12665 or SCAG_RS12640) or (SCAG_RS12630 or SCAG_RS12675) or (SCAG_RS12660 or SCAG_RS12635) or SCAG_RS07395 or (SCAG_RS12645 or SCAG_RS12655 or SCAG_RS09410 or SCAG_RS12650).
- Glycine [extracellular space] + H+ [extracellular space] <=> Glycine [cytosol] + H+ [cytosol]. Glycine Reversible Transport via Proton Symport, encoded by 585144.3.2259_7.peg or 585144.3.909_7.peg.
- H2O [extracellular space] <=> H2O [cytosol]. H2O Transport via Diffusion, no gene assigned.
- Hydrogen sulfide [extracellular space] <=> Hydrogen sulfide [cytosol]. h2s transport (diffusion), no gene assigned.
- ATP [cytosol] + H2O [cytosol] + Protoheme [extracellular space] => ADP [cytosol] + H+ [cytosol] + Protoheme [cytosol] + phosphate [cytosol]. Heme transport via ABC system (EC 3.6.3.41), encoded by (SCAG_RS08860 or SCAG_RS06015 or SCAG_RS12900) and SCAG_RS06010 and SCAG_RS06005.
- ATP [cytosol] + H2O [cytosol] + Hg2+ [cytosol] => ADP [cytosol] + H+ [cytosol] + Hg2+ [extracellular space] + phosphate [cytosol]. Mercury (Hg+2) ABC transporter, encoded by SCAG_RS07815.
- L-histidine [cytosol] <=> L-histidine [extracellular space]. Transport of L-Histidine by Y+ Transporter, encoded by 585144.3.777_16.peg.
- 4-Amino-5-hydroxymethyl-2-methylpyrimidine [extracellular space] + ATP [cytosol] + H2O [cytosol] => 4-Amino-5-hydroxymethyl-2-methylpyrimidine [cytosol] + ADP [cytosol] + H+ [cytosol] + phosphate [cytosol]. Hydroxymethylpyrimidine transport via ABC, encoded by 585144.3.1894_29.peg.
- H+ [extracellular space] + L-isoleucine [extracellular space] <=> H+ [cytosol] + L-isoleucine [cytosol]. L-isoleucine reversible transport via proton symport, encoded by SCAG_RS09775 or SCAG_RS14695 or SCAG_RS09210.
- L-isoleucine [extracellular space] + Sodium [extracellular space] => L-isoleucine [cytosol] + Sodium [cytosol]. Transport of L-Isoleucine  via Sodium Symport, encoded by 585144.3.1338_27.peg.
- H+ [extracellular space] + Inosine [extracellular space] <=> H+ [cytosol] + Inosine [cytosol]. Inosine Transport in via Proton Symport, Reversible, encoded by SCAG_RS10700.
- Lactose [extracellular space] + Phosphoenolpyruvate [cytosol] => Lactose 6-phosphate [cytosol] + Pyruvate [cytosol]. Lactose transport via PEP:Pyr PTS (EC 2.8.3.1), encoded by SCAG_RS06080 or SCAG_RS06085 or SCAG_RS06080.
- H+ [extracellular space] + L-leucine [extracellular space] <=> H+ [cytosol] + L-leucine [cytosol]. L-leucine reversible transport via proton symport, encoded by SCAG_RS09210 or SCAG_RS14695 or SCAG_RS09775.
- L-leucine [extracellular space] + Sodium [extracellular space] => L-leucine [cytosol] + Sodium [cytosol]. Transport of L-Leucine via Sodium Symport, encoded by 585144.3.1338_27.peg.
- H+ [extracellular space] + L-lysine [cytosol] => H+ [cytosol] + L-lysine [extracellular space]. L-lysine transport out via proton antiport (cytoplasm to extracellular), encoded by SCAG_RS12085 or SCAG_RS07590.
- H+ [extracellular space] + L-lactate [extracellular space] <=> H+ [cytosol] + L-lactate [cytosol]. L-Lactate Reversible Transport via Proton Symport, encoded by SCAG_RS06910 or SCAG_RS08835.
- L-malate [extracellular space] + Sodium [extracellular space] <=> L-malate [cytosol] + Sodium [cytosol]. na1[c]/malate symporter, encoded by SCAG_RS08460.
- H+ [extracellular space] + L-malate [extracellular space] <=> H+ [cytosol] + L-malate [cytosol]. L-malate reversible transport via proton symport, encoded by SCAG_RS08460.
- ATP [cytosol] + H2O [cytosol] + Maltohexaose [extracellular space] => ADP [cytosol] + H+ [cytosol] + Maltohexaose [cytosol] + phosphate [cytosol]. maltohexaose transport via ABC system, encoded by SCAG_RS09305 or SCAG_RS09310 or SCAG_RS09295 or SCAG_RS09300.
- ATP [cytosol] + H2O [cytosol] + maltotriose [extracellular space] => ADP [cytosol] + H+ [cytosol] + maltotriose [cytosol] + phosphate [cytosol]. Maltotriose transport via ABC system (EC 3.6.3), encoded by SCAG_RS09310 and SCAG_RS09300 and SCAG_RS09305 and SCAG_RS09295.
- ATP [cytosol] + H2O [cytosol] + Maltose [extracellular space] => ADP [cytosol] + H+ [cytosol] + Maltose [cytosol] + phosphate [cytosol]. maltose transport via ABC system (EC 3.6.3.19), encoded by SCAG_RS09295 or SCAG_RS09295 or (SCAG_RS09310 and SCAG_RS09300 and SCAG_RS09305).
- Maltose [extracellular space] + Phosphoenolpyruvate [cytosol] => Maltose 6-phosphate [cytosol] + Pyruvate [cytosol]. maltose transport via PEP:Pyr PTS, encoded by SCAG_RS09435 and unknown gene and SCAG_RS09435 and SCAG_RS13110.
- D-Mannose 6-phosphate [extracellular space] + 2 phosphate [cytosol] => D-Mannose 6-phosphate [cytosol] + 2 phosphate [extracellular space]. Mannose-6-phosphate transport via phosphate antiport, encoded by SCAG_RS09335.
- ATP [cytosol] + H2O [cytosol] + D-Mannose [extracellular space] => ADP [cytosol] + H+ [cytosol] + D-Mannose [cytosol] + phosphate [cytosol]. mannose transport via ABC transporter, no gene assigned.
- D-Mannose [extracellular space] + Phosphoenolpyruvate [cytosol] => D-Mannose 6-phosphate [cytosol] + Pyruvate [cytosol]. D-mannose transport via PEP:Pyr PTS, encoded by SCAG_RS08215 and unknown gene and SCAG_RS13110 and SCAG_RS08215 and SCAG_RS08215.
- ATP [cytosol] + H2O [cytosol] + L-methionyl-L-alanine [extracellular space] => ADP [cytosol] + H+ [cytosol] + L-methionyl-L-alanine [cytosol] + phosphate [cytosol]. L-methionyl-L-alanine transport via ABC system, encoded by (SCAG_RS12665 or SCAG_RS12640) or (SCAG_RS12630 or SCAG_RS12675) or (SCAG_RS12660 or SCAG_RS12635) or SCAG_RS07395 or (SCAG_RS12645 or SCAG_RS12655 or SCAG_RS09410 or SCAG_RS12650).
- ATP [cytosol] + H2O [cytosol] + D-Methionine [extracellular space] => ADP [cytosol] + H+ [cytosol] + D-Methionine [cytosol] + phosphate [cytosol]. D-methionine transport via ABC system, encoded by (SCAG_RS12145 or SCAG_RS10350) and unknown gene and (SCAG_RS12150 or SCAG_RS10355).
- ATP [cytosol] + H2O [cytosol] + L-Methionine Sulfoxide [extracellular space] => ADP [cytosol] + H+ [cytosol] + L-Methionine Sulfoxide [cytosol] + phosphate [cytosol]. L-methionine S-oxide transport via ABC system, encoded by (SCAG_RS10350 or SCAG_RS12145) and unknown gene and (SCAG_RS10355 or SCAG_RS12150).
- ATP [cytosol] + H2O [cytosol] + L-methionine-R-sulfoxide [extracellular space] => ADP [cytosol] + H+ [cytosol] + L-methionine-R-sulfoxide [cytosol] + phosphate [cytosol]. L-methionine R-oxide transport via ABC system, encoded by (SCAG_RS10355 or SCAG_RS12150) and unknown gene and (SCAG_RS12145 or SCAG_RS10350).
- ATP [cytosol] + H2O [cytosol] + L-methionine [extracellular space] => ADP [cytosol] + H+ [cytosol] + L-methionine [cytosol] + phosphate [cytosol]. L-methionine transport via ABC system, encoded by 585144.3.1695_23.peg or 585144.3.171_28.peg or 585144.3.172_27.peg or 585144.3.173_26.peg or 585144.3.603_25.peg.
- H+ [extracellular space] + L-methionine [extracellular space] <=> H+ [cytosol] + L-methionine [cytosol]. L-methionine reversible transport via proton symport, encoded by 585144.3.787.peg.
- Menaquinone 8 [cytosol] <=> Menaquinone 8 [extracellular space]. Menaquinone Secretion/ Uptake (Menaquinone 8), no gene assigned.
- D-Mannitol [extracellular space] + Phosphoenolpyruvate [cytosol] => D-Mannitol 1-phosphate [cytosol] + Pyruvate [cytosol]. mannitol transport via PEP:Pyr PTS, encoded by SCAG_RS18690 and SCAG_RS18680 and unknown gene and SCAG_RS13110 and SCAG_RS18680.
- ATP [cytosol] + H2O [cytosol] + Mn2+ [extracellular space] => ADP [cytosol] + H+ [cytosol] + Mn2+ [cytosol] + phosphate [cytosol]. manganese transport via ABC system (EC 3.6.3.35), encoded by SCAG_RS11240 and SCAG_RS11250 and unknown gene and SCAG_RS11245.
- H+ [extracellular space] + Mn2+ [extracellular space] => H+ [cytosol] + Mn2+ [cytosol]. manganese transport in via proton symport, encoded by SCAG_RS13215.
- Menaquinone 7 [cytosol] => Menaquinone 7 [extracellular space]. Menaquinone 7 secretion, no gene assigned.
- H+ [cytosol] + Nicotinate [cytosol] <=> H+ [extracellular space] + Nicotinate [extracellular space]. Nicotinic acid transport by proton symport reversible, no gene assigned.
- H+ [extracellular space] + Sodium [cytosol] => H+ [cytosol] + Sodium [extracellular space]. sodium transport out via proton antiport, encoded by (SCAG_RS07260 or SCAG_RS12745 or SCAG_RS11225) or (SCAG_RS06575 and (SCAG_RS07260 or SCAG_RS12745 or SCAG_RS11225)).
- H+ [cytosol] + Nicotinamide [cytosol] <=> H+ [extracellular space] + Nicotinamide [extracellular space]. Nicotinamide transport by proton symport reversible, no gene assigned.
- Ammonium [extracellular space] <=> Ammonium [cytosol]. Transport of Ammonium ion (EC 3.2.1.18), no gene assigned.
- ATP [cytosol] + H2O [cytosol] + nickel [extracellular space] => ADP [cytosol] + H+ [cytosol] + nickel [cytosol] + phosphate [cytosol]. nickel transport via ABC system (EC 3.6.3.24), encoded by SCAG_RS08475.
- H+ [extracellular space] + Nitrate [extracellular space] => H+ [cytosol] + Nitrate [cytosol]. nitrate transport in via proton symport, encoded by SCAG_RS07010.
- Nitrite [cytosol] + Nitrate [extracellular space] => Nitrite [extracellular space] + Nitrate [cytosol]. nitrate transport in via nitrite antiport, encoded by 585144.3.856_15.peg.
- O2 [extracellular space] => O2 [cytosol]. O2 transport in via diffusion, no gene assigned.
- ATP [cytosol] + H2O [cytosol] + Lead [cytosol] => ADP [cytosol] + H+ [cytosol] + Lead [extracellular space] + phosphate [cytosol]. Lead (Pb+2) ABC transporter, encoded by SCAG_RS07815.
- Pimelate [extracellular space] <=> Pimelate [cytosol]. pimelate transport via diffusion, reversible, no gene assigned.
- ATP [cytosol] + H2O [cytosol] + phosphate [extracellular space] => ADP [cytosol] + H+ [cytosol] + 2 phosphate [cytosol]. phosphate transport via ABC system (EC 3.6.3.27), encoded by SCAG_RS14600 and SCAG_RS14595 and SCAG_RS14605 and SCAG_RS14610.
- H+ [extracellular space] + phosphate [extracellular space] => H+ [cytosol] + phosphate [cytosol]. PIt6b irreversible, encoded by SCAG_RS11400.
- 3 Sodium [extracellular space] + phosphate [extracellular space] => 3 Sodium [cytosol] + phosphate [cytosol]. PIt7ir, encoded by SCAG_RS08820.
- Sodium [extracellular space] + (R)-Pantothenate [extracellular space] => Sodium [cytosol] + (R)-Pantothenate [cytosol]. Pantothenate sodium symporter, encoded by 585144.3.2474_1.peg.
- H+ [cytosol] + Diphosphate [cytosol] => H+ [extracellular space] + Diphosphate [extracellular space]. Diphosphate export via proton symport, encoded by SCAG_RS11400.
- L-proline [extracellular space] <=> L-proline [cytosol]. Transport of Proline via Pat4, encoded by SCAG_RS10955.
- H+ [extracellular space] + L-proline [extracellular space] => H+ [cytosol] + L-proline [cytosol]. L proline transport in via proton symport, encoded by SCAG_RS10955.
- Sodium [extracellular space] + L-proline [extracellular space] => Sodium [cytosol] + L-proline [cytosol]. Na+/Proline-L Symporter, encoded by SCAG_RS17555.
- ATP [cytosol] + H2O [cytosol] + Putrescine [extracellular space] => ADP [cytosol] + H+ [cytosol] + phosphate [cytosol] + Putrescine [cytosol]. Putrescine-ABC transport (EC 3.6.3.31), encoded by SCAG_RS13185 and SCAG_RS13190 and unknown gene and SCAG_RS13200 and SCAG_RS13195 and unknown genes.
- H+ [extracellular space] + Riboflavin [extracellular space] <=> H+ [cytosol] + Riboflavin [cytosol]. riboflavin transport in via proton symport reversible, encoded by SCAG_RS15065.
- Phosphoenolpyruvate [cytosol] + Salicin [extracellular space] => Pyruvate [cytosol] + Salicin 6-phosphate [cytosol]. salicin transport via PEP:Pyr PTS, encoded by unknown genes and SCAG_RS13110 and unknown gene.
- Phosphoenolpyruvate [cytosol] + D-glucitol [extracellular space] => Pyruvate [cytosol] + D-Sorbitol 6-phosphate [cytosol]. D sorbitol transport via PEPPyr PTS, encoded by unknown gene and SCAG_RS13110 and unknown genes.
- H+ [extracellular space] + L-serine [extracellular space] <=> H+ [cytosol] + L-serine [cytosol]. L-serine reversible transport via proton symport, encoded by SCAG_RS16390 or SCAG_RS07255.
- ATP [cytosol] + H2O [cytosol] + Siroheme [extracellular space] => ADP [cytosol] + H+ [cytosol] + phosphate [cytosol] + Siroheme [cytosol]. Siroheme transport via ABC system, no gene assigned.
- H+ [extracellular space] + sulfate [extracellular space] <=> H+ [cytosol] + sulfate [cytosol]. sulfate transport in via proton symport, no gene assigned.
- ATP [cytosol] + H2O [cytosol] + Spermidine [extracellular space] => ADP [cytosol] + H+ [cytosol] + phosphate [cytosol] + Spermidine [cytosol]. spermidine transport via ABC system (EC 3.6.3.31), encoded by unknown gene and SCAG_RS13195 and unknown gene and SCAG_RS13185 and unknown gene and SCAG_RS13200 and SCAG_RS13190.
- H+ [extracellular space] + Succinate [extracellular space] <=> H+ [cytosol] + Succinate [cytosol]. succinate transport via proton symport, no gene assigned.
- Phosphoenolpyruvate [cytosol] + Sucrose [extracellular space] => Pyruvate [cytosol] + Sucrose 6-phosphate [cytosol]. sucrose transport via PEP:Pyr PTS (EC 2.7.1.69), encoded by unknown gene and SCAG_RS13110 and SCAG_RS06965 and SCAG_RS06965.
- H+ [extracellular space] + Thymidine [extracellular space] <=> H+ [cytosol] + Thymidine [cytosol]. Thymidine Transport in via Proton Symport Reversible, encoded by SCAG_RS10700.
- Sodium [extracellular space] + Thymidine [extracellular space] => Sodium [cytosol] + Thymidine [cytosol]. Thymidine Transport in via Sodium Symport, encoded by SCAG_RS09810.
- ATP [cytosol] + H2O [cytosol] + Thiamin [extracellular space] => ADP [cytosol] + H+ [cytosol] + phosphate [cytosol] + Thiamin [cytosol]. thiamine transport via ABC system, no gene assigned.
- Thiamin [extracellular space] <=> Thiamin [cytosol]. Thiamine Transprot (Passive - Red Blood Cell), no gene assigned.
- H+ [extracellular space] + Trimethylamine N-oxide [extracellular space] <=> H+ [cytosol] + Trimethylamine N-oxide [cytosol]. Trimethylamine N-oxide transport via proton symport, reversible, no gene assigned.
- H+ [extracellular space] + trimethylamine [extracellular space] <=> H+ [cytosol] + trimethylamine [cytosol]. Trimethylamine transport via proton symport, reversible, no gene assigned.
- Phosphoenolpyruvate [cytosol] + Trehalose [extracellular space] => Pyruvate [cytosol] + alpha,alpha-Trehalose 6-phosphate [cytosol]. trehalose transport via PEP:Pyr PTS (EC 2.7.1.69), encoded by SCAG_RS10410 and unknown gene and SCAG_RS13110 and SCAG_RS10410.
- H+ [extracellular space] + uracil [extracellular space] => H+ [cytosol] + uracil [cytosol]. uracil transport in via proton symport, encoded by SCAG_RS13660.
- Urea [extracellular space] <=> Urea [cytosol]. Urea Transport via Facilitate Diffusion, encoded by SCAG_RS06510.
- H+ [extracellular space] + Uridine [extracellular space] <=> H+ [cytosol] + Uridine [cytosol]. Uridine Transport in via Proton Symport Reversible, encoded by SCAG_RS10700.
- Sodium [extracellular space] + Uridine [extracellular space] => Sodium [cytosol] + Uridine [cytosol]. Uridine Transport in via Sodium Symport, encoded by SCAG_RS09810.
- H+ [extracellular space] + L-valine [extracellular space] <=> H+ [cytosol] + L-valine [cytosol]. L-valine reversible transport via proton symport, encoded by SCAG_RS14695 or SCAG_RS09775 or SCAG_RS09210.
- Sodium [extracellular space] + L-valine [extracellular space] => Sodium [cytosol] + L-valine [cytosol]. L-Valine Transport in via Sodium Symport, encoded by 585144.3.1338_27.peg.
- H+ [extracellular space] + Xanthine [extracellular space] => H+ [cytosol] + Xanthine [cytosol]. xanthine transport in via proton symport, encoded by 585144.3.555.peg.
- ATP [cytosol] + H2O [cytosol] + Zinc [extracellular space] => ADP [cytosol] + H+ [cytosol] + phosphate [cytosol] + Zinc [cytosol]. zinc transport via ABC system (EC 3.6.3.5), encoded by SCAG_RS15735 and unknown gene and SCAG_RS15730.
- L-glutamate [extracellular space] + Sodium [extracellular space] => L-glutamate [cytosol] + Sodium [cytosol]. Major Facilitator (Mfs) Tcdb:2.A.18.6.3, encoded by SCAG_RS06785.
- formaldehyde [extracellular space] <=> formaldehyde [cytosol]. Free Diffusion, no gene assigned.
- L-arginine [extracellular space] + Ornithine [cytosol] <=> L-arginine [cytosol] + Ornithine [extracellular space]. Y+Lat2 Utilized Transport, encoded by 585144.3.1088.peg or 585144.3.116.peg.
- Chloride [extracellular space] <=> Chloride [cytosol]. Major Facilitator(MFS) TCDB:2.A.1.14.6, no gene assigned.
- Adenosylcobalamin [extracellular space] + ATP [cytosol] + H2O [cytosol] => Adenosylcobalamin [cytosol] + ADP [cytosol] + H+ [cytosol] + phosphate [cytosol]. Adenosylcobalamin transport via ABC system, encoded by 585144.3.1485_55.peg.
- Adenosylcobalamin [cytosol] => Adenosylcobalamin [extracellular space]. Release of B12 by SIMPle Diffusion, no gene assigned.
- ATP [cytosol] + Cob(I)alamin [extracellular space] + H2O [cytosol] => ADP [cytosol] + Cob(I)alamin [cytosol] + H+ [cytosol] + phosphate [cytosol]. Cob(1)alamin transport via ABC system (EC 3.6.3.33), no gene assigned.
- Cob(I)alamin [cytosol] => Cob(I)alamin [extracellular space]. Cobalamin secretion, no gene assigned.
- ATP [cytosol] + Cu2+ [extracellular space] + H2O [cytosol] => ADP [cytosol] + Cu2+ [cytosol] + H+ [cytosol] + phosphate [cytosol]. Copper transport via ABC system (EC 3.6.3.4), encoded by SCAG_RS07815.
- ATP [cytosol] + Cu2+ [cytosol] + H2O [cytosol] => ADP [cytosol] + Cu2+ [extracellular space] + H+ [cytosol] + phosphate [cytosol]. Copper export via ATPase (EC 3.6.3, 3.6.3.4), encoded by SCAG_RS07815.
- ATP [cytosol] + H2O [cytosol] + potassium [extracellular space] => ADP [cytosol] + H+ [extracellular space] + potassium [cytosol] + phosphate [cytosol]. H+/K+ Gastric/Non-Gastric P-ATPase And ABC ATPase (EC 3.6.3.10, 3.6.3.12), encoded by SCAG_RS18315 or SCAG_RS18320 or SCAG_RS18310.
- potassium [extracellular space] <=> potassium [cytosol]. potassium transport via uniport reversible (facilitated diffusion), no gene assigned.
- H+ [extracellular space] + potassium [cytosol] => H+ [cytosol] + potassium [extracellular space]. potassium proton antiporter irreversible, encoded by SCAG_RS13130.
- potassium [cytosol] + Ammonium [extracellular space] => potassium [extracellular space] + Ammonium [cytosol]. ammonium transport out via K+ antiport, encoded by SCAG_RS18095.
- ATP [cytosol] + H2O [cytosol] + magnesium [extracellular space] => ADP [cytosol] + H+ [cytosol] + magnesium [cytosol] + phosphate [cytosol]. magnesium transport via ABC system (EC 3.6.3.2), no gene assigned.
- magnesium [cytosol] <=> magnesium [extracellular space]. magnesium transport in/out via permease (no H+), encoded by SCAG_RS06795 or SCAG_RS06960.
- ATP [cytosol] + H2O [cytosol] + D-ribose [cytosol] => ADP [cytosol] + H+ [cytosol] + phosphate [cytosol] + D-ribose [extracellular space]. D-ribose transport out via ABC system, encoded by unknown genes and SCAG_RS09575.
- ATP [cytosol] + H2O [cytosol] + D-ribose [extracellular space] => ADP [cytosol] + H+ [cytosol] + phosphate [cytosol] + D-ribose [cytosol]. D-ribose transport via ABC system (EC 3.6.3.17), encoded by unknown genes and SCAG_RS09575) or SCAG_RS09580.

Subsystem: Transport, extracellular